One subsystem of Path2Models BMID000000141689, a genome-scale metabolic model of Campylobacter jejuni subsp. jejuni serotype O:2 (strain NCTC 11168): 2 reactions and 1 gene.
The model assigns no subsystems; reactions are grouped by the KEGG pathway of their KEGG reaction, so a group may be only a fragment of its pathway. Arrows are two-way because the pipeline did not curate directions.

reaction | equation | compartment | EC | gene rule | PMID
R05395 | H(+) + NADH(2-) + 2,3-dihydroxy-DDT ⇌ (1S,2S)-DDT-2,3-dihydrodiol + NAD(+) | intracellular | 1.3.1.- | Cj0363c | -
R05396 | H(+) + 2,3-dihydroxy-DDT + NADPH ⇌ (1S,2S)-DDT-2,3-dihydrodiol + NADP(+) | intracellular | 1.3.1.- | Cj0363c | -

Subsystem: DDT degradation